Glycolysis / Gluconeogenesis - Alteromonas sp. CI.11.F.A3
KEGG pathway altf00010
Organism: Alteromonas sp. CI.11.F.A3 (Prokaryotes > Bacteria > other Gammaproteobacteria > Alteromonas)
The steps and any description are KEGG's general ones. This genome's genes are matched to them by orthology.
Only part of this genome's gene assignments is listed here.
Class: Metabolism > Carbohydrate metabolism

[Reactions]
* 3-Phospho-D-glycerate <=> 2-Phospho-D-glycerate. 2-Phospho-D-glycerate <=> 3-Phospho-D-glycerate (R01518, EC 5.4.2.11). Catalysed by 2,3-bisphosphoglycerate-dependent phosphoglycerate mutase: gpmA (R1T43_18935).
* Phosphoenolpyruvate => Pyruvate. ATP + Pyruvate <=> ADP + Phosphoenolpyruvate (R00200, EC 2.7.1.40). Catalysed by pyruvate kinase: pyk (R1T43_08910).
* Pyruvate + Thiamin diphosphate => 2-(alpha-Hydroxyethyl)thiamine diphosphate. Pyruvate + Thiamin diphosphate <=> 2-(alpha-Hydroxyethyl)thiamine diphosphate + CO2 (R00014, EC 1.2.4.1). Catalysed by pyruvate dehydrogenase E1 component: aceE (R1T43_05575).
* 2-(alpha-Hydroxyethyl)thiamine diphosphate + Enzyme N6-(lipoyl)lysine <=> [Dihydrolipoyllysine-residue acetyltransferase] S-acetyldihydrolipoyllysine + Thiamin diphosphate (R03270, EC 1.2.4.1). Catalysed by pyruvate dehydrogenase E1 component: aceE.
* Enzyme N6-(dihydrolipoyl)lysine <=> Enzyme N6-(lipoyl)lysine. Enzyme N6-(dihydrolipoyl)lysine + NAD+ <=> Enzyme N6-(lipoyl)lysine + NADH + H+ (R07618, EC 1.8.1.4). Catalysed by dihydrolipoyl dehydrogenase: lpdA (R1T43_05585).
* Acetate => Acetyl-CoA. ATP + Acetate + CoA <=> AMP + Diphosphate + Acetyl-CoA (R00235, EC 6.2.1.1). Catalysed by acetyl-CoA synthetase: acs (R1T43_03525).
* Ethanol <=> Acetaldehyde. Ethanol + NAD+ <=> Acetaldehyde + NADH + H+ (R00754, EC 1.1.1.1). Catalysed by S-(hydroxymethyl)glutathione dehydrogenase / alcohol dehydrogenase: R1T43_05200.
* D-Glucose 1-phosphate <=> alpha-D-Glucose 6-phosphate (R00959, EC 5.4.2.2). Catalysed by phosphoglucomutase: pgm (R1T43_13285).
